Reactions with no subsystem in Limosilactobacillus reuteri (part 2 of 2)
Subsystem of Lactobacillus reuteri strain 107j (Tjmoutinho/Lactobacillus), a genome-scale metabolic model of Limosilactobacillus reuteri. It holds 271 reactions and 209 genes.

138. 13-methyl-tetra-decanoyl-ACP:malonyl-[acyl-carrier-protein] C-acyltransferase (decarboxylating) (rxn05404_c), EC 2.3.1.0
   Malonyl-acyl-carrierprotein- + 13-methyl-tetra-decanoyl-ACP => CO2 + ACP + 15-methyl-3-oxo-hexa-decanoyl-ACP  (cytosol)
   Genes: 1598_._332_._peg_._212 or 1598_._332_._peg_._213

139. 15-methyl-3-oxo-hexa-decanoyl-ACP:NADP+ oxidoreductase (rxn05405_c), EC 1.1.1.0
   NADPH + H+ + 15-methyl-3-oxo-hexa-decanoyl-ACP => NADP + 15-methyl-3-hydroxy-hexa-decanoyl-ACP  (cytosol)

140. 15-methyl-3-hydroxy-hexa-decanoyl-ACP hydro-lyase (rxn05406_c), EC 4.2.1.0
   15-methyl-3-hydroxy-hexa-decanoyl-ACP => H2O + 15-methyl-trans-hexa-dec-2-enoyl-ACP  (cytosol)

141. 15-methyl-trans-hexa-dec-2-enoyl-ACP:NAD+ oxidoreductase (A-specific) (rxn05444_c), EC 1.3.1.0
   NADH + H+ + 15-methyl-trans-hexa-dec-2-enoyl-ACP => NAD + 15-methyl-hexa-decanoyl-ACP  (cytosol)
   Genes: 1598_._332_._peg_._223 or 1598_._332_._peg_._224

142. 15-methyl-hexa-decanoyl-ACP:[acyl-carrier-protein] transferase (rxn05454_c), EC 2.3.1.0
   CoA + 2 H+ + 15-methyl-hexa-decanoyl-ACP => fa11coa + ACP  (cytosol)

143. 6-methyl-octanoyl-ACP:malonyl-[acyl-carrier-protein] C-acyltransferase (decarboxylating) (rxn05367_c), EC 2.3.1.0
   Malonyl-acyl-carrierprotein- + 6-methyl-octanoyl-ACP => CO2 + ACP + 8-methyl-3-oxo-decanoyl-ACP  (cytosol)
   Genes: 1598_._332_._peg_._212 or 1598_._332_._peg_._213

144. 8-methyl-3-oxo-decanoyl-ACP:NADP+ oxidoreductase (rxn05368_c), EC 1.1.1.0
   NADPH + H+ + 8-methyl-3-oxo-decanoyl-ACP => NADP + 8-methyl-3-hydroxy-decanoyl-ACP  (cytosol)

145. 8-methyl-3-hydroxy-decanoyl-ACP hydro-lyase (rxn05369_c), EC 4.2.1.0
   8-methyl-3-hydroxy-decanoyl-ACP => H2O + 8-methyl-trans-dec-2-enoyl-ACP  (cytosol)

146. 8-methyl-trans-dec-2-enoyl-ACP:NAD+ oxidoreductase (A-specific) (rxn05435_c), EC 1.3.1.0
   NADH + H+ + 8-methyl-trans-dec-2-enoyl-ACP => NAD + 8-methyl-decanoyl-ACP  (cytosol)
   Genes: 1598_._332_._peg_._223 or 1598_._332_._peg_._224

147. 8-methyl-decanoyl-ACP:malonyl-[acyl-carrier-protein] C-acyltransferase (decarboxylating) (rxn05371_c), EC 2.3.1.0
   Malonyl-acyl-carrierprotein- + 8-methyl-decanoyl-ACP => CO2 + ACP + 10-methyl-3-oxo-dodecanoyl-ACP  (cytosol)
   Genes: 1598_._332_._peg_._212 or 1598_._332_._peg_._213

148. 10-methyl-3-oxo-dodecanoyl-ACP:NADP+ oxidoreductase (rxn05372_c), EC 1.1.1.0
   NADPH + H+ + 10-methyl-3-oxo-dodecanoyl-ACP => NADP + 10-methyl-3-hydroxy-dodecanoyl-ACP  (cytosol)

149. 10-methyl-3-hydroxy-dodecanoyl-ACP hydro-lyase (rxn05373_c), EC 4.2.1.0
   10-methyl-3-hydroxy-dodecanoyl-ACP => H2O + 10-methyl-trans-dodec-2-enoyl-ACP  (cytosol)

150. 10-methyl-trans-dodec-2-enoyl-ACP:NAD+ oxidoreductase (A-specific) (rxn05436_c), EC 1.3.1.0
   NADH + H+ + 10-methyl-trans-dodec-2-enoyl-ACP => NAD + 10-methyl-dodecanoyl-ACP  (cytosol)
   Genes: 1598_._332_._peg_._223 or 1598_._332_._peg_._224

151. 10-methyl-dodecanoyl-ACP:malonyl-[acyl-carrier-protein] C-acyltransferase (decarboxylating) (rxn05375_c), EC 2.3.1.0
   Malonyl-acyl-carrierprotein- + 10-methyl-dodecanoyl-ACP => CO2 + ACP + 12-methyl-3-oxo-tetra-decanoyl-ACP  (cytosol)
   Genes: 1598_._332_._peg_._212 or 1598_._332_._peg_._213

152. 12-methyl-3-oxo-tetra-decanoyl-ACP:NADP+ oxidoreductase (rxn05376_c), EC 1.1.1.0
   NADPH + H+ + 12-methyl-3-oxo-tetra-decanoyl-ACP => NADP + 12-methyl-3-hydroxy-tetra-decanoyl-ACP  (cytosol)

153. 12-methyl-3-hydroxy-tetra-decanoyl-ACP hydro-lyase (rxn05377_c), EC 4.2.1.0
   12-methyl-3-hydroxy-tetra-decanoyl-ACP => H2O + 12-methyl-trans-tetra-dec-2-enoyl-ACP  (cytosol)

154. 12-methyl-trans-tetra-dec-2-enoyl-ACP:NAD+ oxidoreductase (A-specific) (rxn05437_c), EC 1.3.1.0
   NADH + H+ + 12-methyl-trans-tetra-dec-2-enoyl-ACP => NAD + 12-methyl-tetra-decanoyl-ACP  (cytosol)
   Genes: 1598_._332_._peg_._223 or 1598_._332_._peg_._224

155. 12-methyl-tetra-decanoyl-ACP:malonyl-[acyl-carrier-protein] C-acyltransferase (decarboxylating) (rxn05379_c), EC 2.3.1.0
   Malonyl-acyl-carrierprotein- + 12-methyl-tetra-decanoyl-ACP => CO2 + ACP + 14-methyl-3-oxo-hexa-decanoyl-ACP  (cytosol)
   Genes: 1598_._332_._peg_._212 or 1598_._332_._peg_._213

156. 14-methyl-3-oxo-hexa-decanoyl-ACP:NADP+ oxidoreductase (rxn05380_c), EC 1.1.1.0
   NADPH + H+ + 14-methyl-3-oxo-hexa-decanoyl-ACP => NADP + 14-methyl-3-hydroxy-hexa-decanoyl-ACP  (cytosol)

157. 14-methyl-3-hydroxy-hexa-decanoyl-ACP hydro-lyase (rxn05381_c), EC 4.2.1.0
   14-methyl-3-hydroxy-hexa-decanoyl-ACP => H2O + 14-methyl-trans-hexa-dec-2-enoyl-ACP  (cytosol)

158. 14-methyl-trans-hexa-dec-2-enoyl-ACP:NAD+ oxidoreductase (A-specific) (rxn05438_c), EC 1.3.1.0
   NADH + H+ + 14-methyl-trans-hexa-dec-2-enoyl-ACP => NAD + 14-methyl-hexa-decanoyl-ACP  (cytosol)
   Genes: 1598_._332_._peg_._223 or 1598_._332_._peg_._224

159. 14-methyl-hexa-decanoyl-ACP:[acyl-carrier-protein] transferase (rxn05452_c), EC 2.3.1.0
   CoA + 2 H+ + 14-methyl-hexa-decanoyl-ACP => fa12coa + ACP  (cytosol)

160. 4-methyl-pentanoyl-ACP:malonyl-[acyl-carrier-protein] C-acyltransferase (decarboxylating) (rxn05413_c), EC 2.3.1.0
   Malonyl-acyl-carrierprotein- + 4-methyl-pentanoyl-ACP => CO2 + ACP + 6-methyl-3-oxo-heptanoyl-ACP  (cytosol)
   Genes: 1598_._332_._peg_._212 or 1598_._332_._peg_._213

161. 6-methyl-heptanoyl-ACP:malonyl-[acyl-carrier-protein] C-acyltransferase (decarboxylating) (rxn05417_c), EC 2.3.1.0
   Malonyl-acyl-carrierprotein- + 6-methyl-heptanoyl-ACP => CO2 + ACP + 8-methyl-3-oxo-nonanoyl-ACP  (cytosol)
   Genes: 1598_._332_._peg_._212 or 1598_._332_._peg_._213

162. 12-methyl-tridecanoyl-ACP:malonyl-[acyl-carrier-protein] C-acyltransferase (decarboxylating) (rxn05429_c), EC 2.3.1.0
   Malonyl-acyl-carrierprotein- + 12-methyl-tridecanoyl-ACP => CO2 + ACP + 14-methyl-3-oxo-pentadecanoyl-ACP  (cytosol)
   Genes: 1598_._332_._peg_._212 or 1598_._332_._peg_._213

163. 2-methylpropionyl-ACP:malonyl-[acyl-carrier-protein] C-acyltransferase (decarboxylating) (rxn05409_c), EC 2.3.1.0
   Malonyl-acyl-carrierprotein- + isobutyryl-ACP => CO2 + ACP + 4-methyl-3-oxo-pentanoyl-ACP  (cytosol)
   Genes: 1598_._332_._peg_._212 or 1598_._332_._peg_._213

164. 4-methyl-hexanoyl-ACP:malonyl-[acyl-carrier-protein] C-acyltransferase (decarboxylating) (rxn05363_c), EC 2.3.1.0
   Malonyl-acyl-carrierprotein- + 4-methyl-hexanoyl-ACP => CO2 + ACP + 6-methyl-3-oxo-octanoyl-ACP  (cytosol)
   Genes: 1598_._332_._peg_._212 or 1598_._332_._peg_._213

165. 6-methyl-3-oxo-octanoyl-ACP:NADP+ oxidoreductase (rxn05364_c), EC 1.1.1.0
   NADPH + H+ + 6-methyl-3-oxo-octanoyl-ACP => NADP + 6-methyl-3-hydroxy-octanoyl-ACP  (cytosol)

166. 6-methyl-3-hydroxy-octanoyl-ACP hydro-lyase (rxn05365_c), EC 4.2.1.0
   6-methyl-3-hydroxy-octanoyl-ACP => H2O + 6-methyl-trans-oct-2-enoyl-ACP  (cytosol)

167. 6-methyl-trans-oct-2-enoyl-ACP:NAD+ oxidoreductase (A-specific) (rxn05434_c), EC 1.3.1.0
   NADH + H+ + 6-methyl-trans-oct-2-enoyl-ACP => NAD + 6-methyl-octanoyl-ACP  (cytosol)
   Genes: 1598_._332_._peg_._223 or 1598_._332_._peg_._224

168. 3-Oxooctodecanoyl-ACP:malonyl-[acyl-carrier-protein] C-acyltransferase (decarboxylating) (rxn05460_c), EC 2.3.1.0
   hexadecanoyl-acp + Malonyl-acyl-carrierprotein- => CO2 + ACP + 3-Oxooctodecanoyl-ACP  (cytosol)
   Genes: 1598_._332_._peg_._212 or 1598_._332_._peg_._213

169. 8-methyl-nonanoyl-ACP:malonyl-[acyl-carrier-protein] C-acyltransferase (decarboxylating) (rxn05421_c), EC 2.3.1.0
   Malonyl-acyl-carrierprotein- + 8-methyl-nonanoyl-ACP => CO2 + ACP + 10-methyl-3-oxo-undecanoyl-ACP  (cytosol)
   Genes: 1598_._332_._peg_._212 or 1598_._332_._peg_._213

170. 4-methyl-3-oxo-hexanoyl-ACP:NADP+ oxidoreductase (rxn05360_c), EC 1.1.1.0
   NADPH + H+ + 4-methyl-3-oxo-hexanoyl-ACP => NADP + 4-methyl-3-hydroxy-hexanoyl-ACP  (cytosol)

171. 4-methyl-3-hydroxy-hexanoyl-ACP hydro-lyase (rxn05361_c), EC 4.2.1.0
   4-methyl-3-hydroxy-hexanoyl-ACP => H2O + 4-methyl-trans-hex-2-enoyl-ACP  (cytosol)

172. 4-methyl-trans-hex-2-enoyl-ACP:NAD+ oxidoreductase (A-specific) (rxn05433_c), EC 1.3.1.0
   NADH + H+ + 4-methyl-trans-hex-2-enoyl-ACP => NAD + 4-methyl-hexanoyl-ACP  (cytosol)
   Genes: 1598_._332_._peg_._223 or 1598_._332_._peg_._224

173. 6-methyl-trans-hept-2-enoyl-ACP:NAD+ oxidoreductase (A-specific) (rxn05446_c), EC 1.3.1.0
   NADH + H+ + 6-methyl-trans-hept-2-enoyl-ACP => NAD + 6-methyl-heptanoyl-ACP  (cytosol)
   Genes: 1598_._332_._peg_._223 or 1598_._332_._peg_._224

174. guanylate kinase (GMP:dATP) (rxn09562_c)
   H+ + dATP + GMP <=> GDP + dADP  (cytosol)
   Genes: 1598_._332_._peg_._2216 or 1598_._332_._peg_._371

175. rxn03282 (rxn03282_c), EC 1.1.1.1
   NAD + 5beta-Cholestane-3alpha,7alpha,26-triol <=> NADH + H+ + 3alpha,7alpha-Dihydroxy-5beta-cholestan-26-al  (cytosol)
   Genes: 1598_._332_._peg_._1042 or 1598_._332_._peg_._1457 or 1598_._332_._peg_._1965 or 1598_._332_._peg_._882

176. Isomaltose 6-alpha-D-glucanohydrolase (rxn01259_c), EC 3.2.1.10
   H2O + Brachiose => 2 D-Glucose  (cytosol)
   Genes: 1598_._332_._peg_._1841

177. RNA transcription (rxn13784_c)
   => RNA transcription  (cytosol)
   Genes: 1598_._332_._peg_._1410 and 1598_._332_._peg_._1828 and 1598_._332_._peg_._2089 and 1598_._332_._peg_._2338 and 1598_._332_._peg_._2339 and 1598_._332_._peg_._354 and 1598_._332_._peg_._842 and 1598_._332_._peg_._877 and 1598_._332_._peg_._878

178. 3-Phospho-D-erythronate hydro-lyase (rxn02936_c), EC 4.2.1.11
   3-Phospho-D-erythronate <=> H2O + Phosphoenol-4-deoxy-3-tetrulosonate  (cytosol)
   Genes: 1598_._332_._peg_._1170 or 1598_._332_._peg_._1304 or 1598_._332_._peg_._1581

179. N-Methylhexanamide amidohydrolase (rxn02584_c), EC 3.5.1.39
   H2O + N-Methylhexanamide <=> Methanamine + Hexanoate  (cytosol)
   Genes: 1598_._332_._peg_._277

180. alpha-D-Hexose 1-phosphate 1,6-phosphomutase (rxn02379_c), EC 5.4.2.2
   alpha-D-Hexose 1-phosphate <=> alpha-D-Hexose 6-phosphate  (cytosol)
   Genes: 1598_._332_._peg_._1180

181. Acetyl-CoA:maltose O-acetyltransferase (rxn01133_c), EC 2.3.1.79
   Acetyl-CoA + Maltose => CoA + Acetyl-maltose  (cytosol)
   Genes: 1598_._332_._peg_._2008

182. isotetradecanoyl-lipoteichoic acid synthesis (n=24), unlinked, D-alanine substituted (rxn10321_c)
   24 ATP + 24 D-Alanine + Isotetradecanoyllipoteichoic acid (n=24), linked, unsubstituted => 24 PPi + 24 AMP + 48 H+ + Isotetradecanoyllipoteichoic acid (n=24), linked, D-alanine substituted  (cytosol)
   Genes: 1598_._332_._peg_._1549

183. aminopeptidase (rxn12643_c), EC 3.4.13.18
   H2O + Ala-Leu => L-Alanine + L-Leucine  (cytosol)
   Genes: 1598_._332_._peg_._731 or 1598_._332_._peg_._383

184. Secondary_alcohol:NAD+ oxidoreductase (rxn05872_c), EC 1.1.1.1
   NAD + Secondary alcohol <=> NADH + H+ + Ketone  (cytosol)
   Genes: 1598_._332_._peg_._1042 or 1598_._332_._peg_._1457 or 1598_._332_._peg_._1965 or 1598_._332_._peg_._882

185. myristoyl-lipoteichoic acid synthesis (n=24), linked, glucose substituted (rxn10299_c), EC 2.4.1.52
   24 UDP-glucose + Myristoyllipoteichoic acid (n=24), linked, unsubstituted <=> 24 UDP + Myristoyllipoteichoic acid (n=24), linked, glucose substituted  (cytosol)
   Genes: 1598_._332_._peg_._1843 or 1598_._332_._peg_._1844

186. Protein biosynthesis (rxn13782_c)
   => Protein biosynthesis  (cytosol)
   Genes: (1598_._332_._peg_._1025 or 1598_._332_._peg_._407) and (1598_._332_._peg_._2071 or 1598_._332_._peg_._855) and 1598_._332_._peg_._1022 and 1598_._332_._peg_._1029 and 1598_._332_._peg_._1034 and 1598_._332_._peg_._1327 and 1598_._332_._peg_._1355 and 1598_._332_._peg_._1380 and 1598_._332_._peg_._1411 and 1598_._332_._peg_._1418 and 1598_._332_._peg_._1420 and 1598_._332_._peg_._1422 and 1598_._332_._peg_._1506 and 1598_._332_._peg_._1513 and 1598_._332_._peg_._1534 and 1598_._332_._peg_._1567 and 1598_._332_._peg_._1572 and 1598_._332_._peg_._1745 and 1598_._332_._peg_._1771 and 1598_._332_._peg_._204 and 1598_._332_._peg_._2086 and 1598_._332_._peg_._2087 and 1598_._332_._peg_._209 and 1598_._332_._peg_._2415 and 1598_._332_._peg_._288 and 1598_._332_._peg_._344 and 1598_._332_._peg_._349 and 1598_._332_._peg_._360 and 1598_._332_._peg_._367 and 1598_._332_._peg_._385 and 1598_._332_._peg_._387 and 1598_._332_._peg_._398 and 1598_._332_._peg_._414 and 1598_._332_._peg_._415 and 1598_._332_._peg_._42 and 1598_._332_._peg_._426 and 1598_._332_._peg_._43 and 1598_._332_._peg_._436 and 1598_._332_._peg_._437 and 1598_._332_._peg_._522 and 1598_._332_._peg_._810 and 1598_._332_._peg_._825 and 1598_._332_._peg_._826 and 1598_._332_._peg_._827 and 1598_._332_._peg_._835 and 1598_._332_._peg_._836 and 1598_._332_._peg_._841 and 1598_._332_._peg_._843 and 1598_._332_._peg_._844 and 1598_._332_._peg_._845 and 1598_._332_._peg_._849 and 1598_._332_._peg_._850 and 1598_._332_._peg_._851 and 1598_._332_._peg_._852 and 1598_._332_._peg_._853 and 1598_._332_._peg_._854 and 1598_._332_._peg_._856 and 1598_._332_._peg_._857 and 1598_._332_._peg_._858 and 1598_._332_._peg_._859 and 1598_._332_._peg_._86 and 1598_._332_._peg_._860 and 1598_._332_._peg_._861 and 1598_._332_._peg_._862 and 1598_._332_._peg_._863 and 1598_._332_._peg_._864 and 1598_._332_._peg_._865 and 1598_._332_._peg_._866 and 1598_._332_._peg_._867 and 1598_._332_._peg_._868 and 1598_._332_._peg_._869 and 1598_._332_._peg_._873 and 1598_._332_._peg_._874 and 1598_._332_._peg_._933 and 1598_._332_._peg_._993

187. isohexadecanoyl-Diacylglycerol kinase (rxn10258_c), EC 2.7.1.107
   ATP + 1,2-Diisohexadecanoyl-sn-glycerol <=> ADP + 1,2-diisohexadecanoyl-sn-glycerol 3-phosphate  (cytosol)
   Genes: 1598_._332_._peg_._2083

188. isohexadecanoyl-phosphatidate cytidylyltransferase (rxn10225_c), EC 2.7.7.41
   CTP + 1,2-diisohexadecanoyl-sn-glycerol 3-phosphate <=> PPi + H+ + CDP-1,2-diisohexadecanoylglycerol  (cytosol)
   Genes: 1598_._332_._peg_._91

189. palmitoyl-lipoteichoic acid synthesis (n=24), unlinked, D-alanine substituted (rxn10316_c)
   24 ATP + 24 D-Alanine + Palmitoyllipoteichoic acid (n=24), linked, unsubstituted => 24 PPi + 24 AMP + 48 H+ + Palmitoyllipoteichoic acid (n=24), linked, D-alanine substituted  (cytosol)
   Genes: 1598_._332_._peg_._1549

190. isohexadecanoyl-lipoteichoic acid synthesis (n=24), unlinked, D-alanine substituted (rxn10324_c)
   24 ATP + 24 D-Alanine + Isohexadecanoyllipoteichoic acid (n=24), linked, unsubstituted => 24 PPi + 24 AMP + 48 H+ + Isohexadecanoyllipoteichoic acid (n=24), linked, D-alanine substituted  (cytosol)
   Genes: 1598_._332_._peg_._1549

191. Maltodextrin glucosidase (dextrin) (rxn09989_c)
   5 H2O + Dextrin => 6 D-Glucose  (cytosol)
   Genes: 1598_._332_._peg_._1841

192. anteisopentadecanoyl-lipoteichoic acid synthesis (n=24), linked, glucose substituted (rxn10305_c), EC 2.4.1.52
   24 UDP-glucose + Anteisopentadecanoyllipoteichoic acid (n=24), linked, unsubstituted <=> 24 UDP + Anteisopentadecanoyllipoteichoic acid (n=24), linked, glucose substituted  (cytosol)
   Genes: 1598_._332_._peg_._1843 or 1598_._332_._peg_._1844

193. UDPglucosamine 4-epimerase (rxn02737_c), EC 5.1.3.16
   UDP-glucosamine <=> UDP-galactosamine  (cytosol)
   Genes: 1598_._332_._peg_._1060

194. O-Acylcarnitine acylhydrolase (rxn06062_c), EC 3.1.1.28
   H2O + O-Acylcarnitine <=> Carboxylic acid + H+ + Carnitine  (cytosol)
   Genes: 1598_._332_._peg_._1348

195. rxn07056 (rxn07056_c), EC 3.5.1.1, 3.5.1.12, 3.5.1.19
   H2O + Amide <=> NH3 + Carboxylic acid  (cytosol)
   Genes: 1598_._332_._peg_._812

196. ATP:erythritol 4-phosphotransferase (rxn01754_c), EC 2.7.1.27
   ATP + Phycite <=> ADP + D-Erythritol 4-phosphate  (cytosol)
   Genes: 1598_._332_._peg_._476

197. rxn04132 (rxn04132_c)
   H2O + 5-Hydroxyisourate => CO2 + H+ + (R)-Allantoin  (cytosol)

198. ATP:viomycin O-phosphotransferase (rxn02576_c), EC 2.7.1.103
   ATP + Viomycin <=> ADP + H+ + O-Phosphoviomycin  (cytosol)
   Genes: 1598_._332_._peg_._2083

199. anteisopentadecanoyl-Diacylglycerol kinase (rxn10257_c), EC 2.7.1.107
   ATP + 1,2-Dianteisopentadecanoyl-sn-glycerol <=> ADP + 1,2-dianteisopentadecanoyl-sn-glycerol 3-phosphate  (cytosol)
   Genes: 1598_._332_._peg_._2083

200. anteisopentadecanoyl-phosphatidate cytidylyltransferase (rxn10224_c), EC 2.7.7.41
   CTP + 1,2-dianteisopentadecanoyl-sn-glycerol 3-phosphate <=> PPi + H+ + CDP-1,2-dianteisopentadecanoylglycerol  (cytosol)
   Genes: 1598_._332_._peg_._91

201. anteisopentadecanoyl-lipoteichoic acid synthesis (n=24), unlinked, D-alanine substituted (rxn10323_c)
   24 ATP + 24 D-Alanine + Anteisopentadecanoyllipoteichoic acid (n=24), linked, unsubstituted => 24 PPi + 24 AMP + 47 H+ + Anteisopentadecanoyllipoteichoic acid (n=24), linked, D-alanine substituted  (cytosol)
   Genes: 1598_._332_._peg_._1549

202. Se-Adenosylselenohomocysteine hydrolase (rxn03378_c), EC 3.3.1.1
   H2O + Se-Adenosylselenohomocysteine <=> Adenosine + Selenohomocysteine  (cytosol)
   Genes: 1598_._332_._peg_._1574

203. L-Serine hydro-lyase (adding homocysteine) (rxn03380_c), EC 4.2.1.22
   L-Serine + Selenohomocysteine <=> H2O + Selenocystathionine  (cytosol)
   Genes: 1598_._332_._peg_._1698

204. ATP:protein-L-histidine N(pi)-phosphotransferase (rxn06197_c), EC 2.7.13.1
   ATP + Protein histidine <=> ADP + H+ + Protein N-pros-phosphohistidine  (cytosol)
   Genes: 1598_._332_._peg_._315

205. isotetradecanoyl-lipoteichoic acid synthesis (n=24), linked, glucose substituted (rxn10303_c), EC 2.4.1.52
   24 UDP-glucose + Isotetradecanoyllipoteichoic acid (n=24), linked, unsubstituted <=> 24 UDP + Isotetradecanoyllipoteichoic acid (n=24), linked, glucose substituted  (cytosol)
   Genes: 1598_._332_._peg_._1843 or 1598_._332_._peg_._1844

206. rxn06750 (rxn06750_c), EC 2.4.99.8
   CMP-N-acetylneuraminate + GM2 <=> CMP + H+ + GD2  (cytosol)
   Genes: 1598_._332_._peg_._376

207. 4-methyl-trans-pent-2-enoyl-ACP:NAD+ oxidoreductase (A-specific) (rxn05445_c), EC 1.3.1.0
   NADH + H+ + 4-methyl-trans-pent-2-enoyl-ACP => NAD + 4-methyl-pentanoyl-ACP  (cytosol)
   Genes: 1598_._332_._peg_._223 or 1598_._332_._peg_._224

208. 12-methyl-trans-tridec-2-enoyl-ACP:NAD+ oxidoreductase (A-specific) (rxn05449_c), EC 1.3.1.0
   NADH + H+ + 12-methyl-trans-tridec-2-enoyl-ACP => NAD + 12-methyl-tridecanoyl-ACP  (cytosol)
   Genes: 1598_._332_._peg_._223 or 1598_._332_._peg_._224

209. [Protein]-L-serine epimerase (rxn06870_c), EC 5.1.1.16
   Protein serine <=> [Protein]-D-serine  (cytosol)
   Genes: 1598_._332_._peg_._2021 or 1598_._332_._peg_._296

210. CMP-N-acetylneuraminate:alpha-N-acetylneuraminyl-2,3-beta-D-galactoside alpha-2,8-N-acetylneuraminyltransferase (rxn06728_c), EC 2.4.99.8
   CMP-N-acetylneuraminate + alpha-N-Acetylneuraminyl-2,3-beta-D-galactosyl-R <=> CMP + H+ + alpha-N-Acetylneuraminyl-2,8-alpha-N-acetylneuraminyl-2,3-beta-D- galactosyl-R  (cytosol)
   Genes: 1598_._332_._peg_._376

211. isohexadecanoyl-lipoteichoic acid synthesis (n=24), linked, glucose substituted (rxn10306_c), EC 2.4.1.52
   24 UDP-glucose + Isohexadecanoyllipoteichoic acid (n=24), linked, unsubstituted <=> 24 UDP + Isohexadecanoyllipoteichoic acid (n=24), linked, glucose substituted  (cytosol)
   Genes: 1598_._332_._peg_._1843 or 1598_._332_._peg_._1844

212. Lysolecithin 2,3-acylmutase (rxn02391_c), EC 5.4.1.1
   3-Lysolecithin <=> 2-Lysolecithin  (cytosol)
   Genes: 1598_._332_._peg_._1617 or 1598_._332_._peg_._1641

213. 3-Hydroxy-2-methylpropanoate:NAD+ oxidoreductase (rxn01480_c), EC 1.1.1.31
   NAD + 3-Hydroxyisobutyrate <=> NADH + H+ + 3-Oxo-2-methylpropanoate  (cytosol)
   Genes: 1598_._332_._peg_._940

214. Dihydrolipoamide:NAD+ oxidoreductase (rxn01241_c), EC 1.8.1.4
   NAD + Dihydrolipoamide <=> NADH + H+ + Lipoamide  (cytosol)
   Genes: 1598_._332_._peg_._29 or 1598_._332_._peg_._1473

215. diacylglycerol kinase (n-C12:0) (rxn08294_c), EC 2.7.1.107
   ATP + 1,2-Diacyl-sn-glycerol didodecanoyl <=> ADP + 1,2-didodecanoyl-sn-glycerol 3-phosphate  (cytosol)
   Genes: 1598_._332_._peg_._2083

216. CDP-diacylglycerol synthetase (n-C12:0) (rxn08306_c), EC 2.7.7.41
   CTP + 1,2-didodecanoyl-sn-glycerol 3-phosphate <=> PPi + H+ + CDP-1,2-didodecanoylglycerol  (cytosol)
   Genes: 1598_._332_._peg_._91

217. glucosyltransferase III (LPS core synthesis) (rxn08620_c)
   UDP-glucose + glucosyl-galactosyl-glucosyl-inner core oligosaccharide lipid A <=> UDP + glucosyl-glucosyl-galactosyl-glucosyl-inner core oligosaccharide lipid A  (cytosol)
   Genes: 1598_._332_._peg_._1944

218. 8-methyl-trans-non-2-enoyl-ACP:NAD+ oxidoreductase (A-specific) (rxn05447_c), EC 1.3.1.0
   NADH + H+ + 8-methyl-trans-non-2-enoyl-ACP => NAD + 8-methyl-nonanoyl-ACP  (cytosol)
   Genes: 1598_._332_._peg_._223 or 1598_._332_._peg_._224

219. Undecaprenyl-diphospho-N-acetylmuramoyl-(N-acetylglucosamine)- (rxn03409_c), EC 6.3.1.2
   ATP + NH3 + Undecaprenyl-diphospho-N-acetylmuramoyl--N-acetylglucosamine-L-ala-D-glu-meso-2-6-diaminopimeloyl-D-ala-D-ala => ADP + Phosphate + H+ + Undecaprenyl-diphospho-N-acetylmuramoyl-(N-acetylglucosamine)-L-alanyl-D-glutaminyl-meso-2,6-diaminopimeloyl-D-alanyl-D-alanine  (cytosol)
   Genes: 1598_._332_._peg_._399

220. adenylate kinase (Inorganic triphosphate) (rxn10052_c)
   AMP + Triphosphate <=> ADP + PPi  (cytosol)
   Genes: 1598_._332_._peg_._847

221. rxn04133 (rxn04133_c)
   H2O + 5-Hydroxyisourate => CO2 + H+ + Allantoin  (cytosol)

222. Acetamide amidohydrolase (rxn00231_c), EC 3.5.1.4
   H2O + Acetamide => NH3 + Acetate  (cytosol)
   Genes: 1598_._332_._peg_._1067

223. hydrogen peroxide reductase (thioredoxin) (rxn09296_c), EC 1.11.1.-
   H2O2 + trdrd => 2 H2O + trdox  (cytosol)
   Genes: Thioredoxin or Thioredoxin or Thioredoxin

224. trans-Octodec-2-enoyl-ACP:NAD+ oxidoreductase (A-specific) (rxn05464_c), EC 1.3.1.0
   NADH + H+ + trans-Octodec-2-enoyl-ACP => NAD + Octodecanoyl-ACP  (cytosol)
   Genes: 1598_._332_._peg_._223 or 1598_._332_._peg_._224

225. isotetradecanoyl-Diacylglycerol kinase (rxn10255_c), EC 2.7.1.107
   ATP + 1,2-Diisotetradecanoyl-sn-glycerol <=> ADP + 1,2-diisotetradecanoyl-sn-glycerol 3-phosphate  (cytosol)
   Genes: 1598_._332_._peg_._2083

226. isotetradecanoyl-phosphatidate cytidylyltransferase (rxn10222_c), EC 2.7.7.41
   CTP + 1,2-diisotetradecanoyl-sn-glycerol 3-phosphate <=> PPi + H+ + CDP-1,2-diisotetradecanoylglycerol  (cytosol)
   Genes: 1598_._332_._peg_._91

227. rxn06759 (rxn06759_c), EC 2.4.99.8
   CMP-N-acetylneuraminate + GM1 <=> CMP + H+ + GD1b  (cytosol)
   Genes: 1598_._332_._peg_._376

228. diacylglycerol kinase (n-C14:0) (rxn08295_c), EC 2.7.1.107
   ATP + 1,2-Diacyl-sn-glycerol ditetradecanoyl <=> ADP + 1,2-ditetradecanoyl-sn-glycerol 3-phosphate  (cytosol)
   Genes: 1598_._332_._peg_._2083

229. CDP-diacylglycerol synthetase (n-C14:0) (rxn08307_c), EC 2.7.7.41
   CTP + 1,2-ditetradecanoyl-sn-glycerol 3-phosphate <=> PPi + H+ + CDP-1,2-ditetradecanoylglycerol  (cytosol)
   Genes: 1598_._332_._peg_._91

230. 2-dehydropantoate formaldehyde-lyase (3-methyl-2-oxobutanoate-forming) (rxn00905_c), EC 2.1.2.11, 4.1.2.12
   2-Dehydropantoate <=> Formaldehyde + 3-Methyl-2-oxobutanoate  (cytosol)
   Genes: 1598_._332_._peg_._988

231. formaldehyde:NAD+ oxidoreductase (mycothiol-formylating) (rxn03618_c), EC 1.2.1.-, 1.2.1.66
   NAD + Formaldehyde + Mycothiol <=> NADH + H+ + S-Formylmycothiol  (cytosol)
   Genes: 1598_._332_._peg_._1307

232. diacylglycerol kinase (n-C16:1) (rxn08298_c), EC 2.7.1.107
   ATP + 1,2-Diacyl-sn-glycerol dihexadec-9-enoyl <=> ADP + 1,2-dihexadec-9-enoyl-sn-glycerol 3-phosphate  (cytosol)
   Genes: 1598_._332_._peg_._2083

233. CDP-diacylglycerol synthetase (n-C16:1) (rxn08310_c), EC 2.7.7.41
   CTP + 1,2-dihexadec-9-enoyl-sn-glycerol 3-phosphate <=> PPi + H+ + CDP-1,2-dihexadec-9-enoylglycerol  (cytosol)
   Genes: 1598_._332_._peg_._91

234. S-adenosylmethione:2-demethylmenaquinone methyltransferase (rxn10094_c)
   S-Adenosyl-L-methionine + 2-Demethylmenaquinone 8 => S-Adenosyl-homocysteine + H+ + Menaquinone 8  (cytosol)

235. NADH dehydrogenase (menaquinone-8 & 0 protons) (rxn08971_c), EC 1.6.5.3
   NADH + H+ + Menaquinone 8 => NAD + Menaquinol 8  (cytosol)
   Genes: 1598_._332_._peg_._264

236. L-Lactate dehydrogenase (menaquinone) (rxn08793_c), EC 1.1.2.3
   L-Lactate + Menaquinone 8 => Pyruvate + Menaquinol 8  (cytosol)
   Genes: 1598_._332_._peg_._1378 or 1598_._332_._peg_._1451 or 1598_._332_._peg_._1493 or 1598_._332_._peg_._1813 or 1598_._332_._peg_._186 or 1598_._332_._peg_._1915 or 1598_._332_._peg_._722

237. Lysophospholipase L2 (2-acylglycerophosphoglycerol, n-C18:0) (rxn08850_c), EC 3.1.1.5
   H+ + ocdca + Glycerophosphoglycerol => H2O + 2-Acyl-sn-glycero-3-phosphoglycerol octadecanoyl  (cytosol)

238. Phospholipase A1 (phosphatidylglycerol, n-C18:0) (periplasm) (rxn09142_c), EC 3.1.1.32
   H+ + ocdca + 2-Acyl-sn-glycero-3-phosphoglycerol octadecanoyl => H2O + Phosphatidylglycerol dioctadecanoyl  (cytosol)

239. stearoyl-cardiolipin synthase (rxn10336_c)
   2 Phosphatidylglycerol dioctadecanoyl => Glycerol + Stearoylcardiolipin (B. subtilis)  (cytosol)

240. (S)-2-methylbutanoyl-CoA:oxygen 2,3-oxidoreductase (rxn02268_c), EC 1.3.99.2
   2 H2O + 2 Tiglyl-CoA => O2 + 2 2-Methylbutyryl-CoA  (cytosol)

241. stearoyl-UDP-glucosyltransferase (monoglucosyl) (rxn10282_c)
   UDP-glucose + 1,2-Diacyl-sn-glycerol dioctadecanoyl => UDP + Monoglucosyl-1,2 distearoylglycerol  (cytosol)

242. stearoyl-UDP-glucosyltransferase (diglucosyl) (rxn10273_c)
   UDP-glucose + Monoglucosyl-1,2 distearoylglycerol => UDP + Diglucosyl-1,2 distearoylglycerol  (cytosol)

243. stearoyl-lipoteichoic acid synthesis (n=24), linked, unsubstituted (rxn10291_c), EC 2.7.8.12
   24 CDPglycerol + Diglucosyl-1,2 distearoylglycerol => 24 CMP + 24 H+ + Stearoyllipoteichoic acid (n=24), linked, unsubstituted  (cytosol)

244. stearoyl-lipoteichoic acid synthesis (n=24), linked, glucose substituted (rxn10300_c), EC 2.4.1.52
   24 UDP-glucose + Stearoyllipoteichoic acid (n=24), linked, unsubstituted <=> 24 UDP + Stearoyllipoteichoic acid (n=24), linked, glucose substituted  (cytosol)
   Genes: 1598_._332_._peg_._1843 or 1598_._332_._peg_._1844

245. stearoyl-lipoteichoic acid synthesis (n=24), unlinked, D-alanine substituted (rxn10318_c)
   24 ATP + 24 D-Alanine + Stearoyllipoteichoic acid (n=24), linked, unsubstituted => 24 PPi + 24 AMP + 48 H+ + Stearoyllipoteichoic acid (n=24), linked, D-alanine substituted  (cytosol)
   Genes: 1598_._332_._peg_._1549

246. stearoyl-lipoteichoic acid synthesis (n=24), linked, N-acetylglucosamine substituted (rxn10309_c), EC 2.7.8.-
   24 UDP-N-acetylglucosamine + Stearoyllipoteichoic acid (n=24), linked, unsubstituted => 24 UDP + Stearoyllipoteichoic acid (n=24), linked, N-acetyl-D-glucosamine  (cytosol)

247. Lysophospholipase L2 (2-acylglycerophosphoethanolamine, n-C18:0) (rxn08843_c), EC 3.1.1.5
   H+ + Glycerophosphoethanolamine + ocdca => H2O + 2-Acyl-sn-glycero-3-phosphoethanolamine (n-C18:0)  (cytosol)

248. Phospholipase A1 (phosphatidylethanolamine, n-C18:0) (periplasm) (rxn09135_c), EC 3.1.1.32
   H+ + ocdca + 2-Acyl-sn-glycero-3-phosphoethanolamine (n-C18:0) => H2O + phosphatidylethanolamine dioctadecanoyl  (cytosol)

249. acyl-CoA dehydrogenase (isovaleryl-CoA) (rxn13659_c), EC 1.3.99.10
   NADH + H+ + Dimethylacryloyl-CoA => NAD + Isovaleryl-CoA  (cytosol)

250. 2-octaprenylphenol hydroxylase (rxn12225_c)
   O2 + 2 2-Octaprenylphenol => 2 2-Octaprenyl-6-hydroxyphenol  (cytosol)

251. anteisoheptadecanoyl-UDP-glucosyltransferase (monoglucosyl) (rxn10284_c)
   UDP-glucose + 1,2-Dianteisoheptadecanoyl-sn-glycerol => UDP + Monoglucosyl-1,2 dianteisoheptadecanoylglycerol  (cytosol)

252. anteisoheptadecanoyl-UDP-glucosyltransferase (diglucosyl) (rxn10275_c)
   UDP-glucose + Monoglucosyl-1,2 dianteisoheptadecanoylglycerol => UDP + Diglucosyl-1,2 dianteisoheptadecanoylglycerol  (cytosol)

253. anteisoheptadecanoyl-lipoteichoic acid synthesis (n=24), linked, unsubstituted (rxn10293_c), EC 2.7.8.12
   24 CDPglycerol + Diglucosyl-1,2 dianteisoheptadecanoylglycerol => 24 CMP + 24 H+ + Anteisoheptadecanoyllipoteichoic acid (n=24), linked, unsubstituted  (cytosol)

254. anteisoheptadecanoyl-lipoteichoic acid synthesis (n=24), linked, glucose substituted (rxn10302_c), EC 2.4.1.52
   24 UDP-glucose + Anteisoheptadecanoyllipoteichoic acid (n=24), linked, unsubstituted <=> 24 UDP + Anteisoheptadecanoyllipoteichoic acid (n=24), linked, glucose substituted  (cytosol)
   Genes: 1598_._332_._peg_._1843 or 1598_._332_._peg_._1844

255. anteisoheptadecanoyl-lipoteichoic acid synthesis (n=24), unlinked, D-alanine substituted (rxn10320_c)
   24 ATP + 24 D-Alanine + Anteisoheptadecanoyllipoteichoic acid (n=24), linked, unsubstituted => 24 PPi + 24 AMP + 48 H+ + Anteisoheptadecanoyllipoteichoic acid (n=24), linked, D-alanine substituted  (cytosol)
   Genes: 1598_._332_._peg_._1549

256. anteisoheptadecanoyl-lipoteichoic acid synthesis (n=24), linked, N-acetylglucosamine substituted (rxn10311_c), EC 2.7.8.-
   24 UDP-N-acetylglucosamine + Anteisoheptadecanoyllipoteichoic acid (n=24), linked, unsubstituted => 24 UDP + Anteisoheptadecanoyllipoteichoic acid (n=24), linked, N-acetyl-D-glucosamine  (cytosol)

257. TECA4S (rxn10197_c)
   H2O + 30 UDP-glucose + 30 UDP-N-acetyl-D-galactosamine => 30 UDP + 30 H+ + 30 UMP + tcam  (cytosol)

258. CDP-glycerol:poly(glycerophosphate) glycerophosphotransferase (rxn10192_c), EC 2.7.8.12
   45 CDPglycerol + N-Acetyl-beta-D-mannosaminyl-1,4-N-acetyl-D- glucosaminyldiphosphoundecaprenol => 45 CMP + 45 H+ + Prenol-45n teichoic acid  (cytosol)

259. Poly(glycerol-phosphate) alpha-glucosyltransferase (rxn10193_c), EC 2.4.1.52
   45 UDP-glucose + Prenol-45n teichoic acid <=> 45 UDP + Prenol-45n teichoic acid-glucose substituted  (cytosol)
   Genes: 1598_._332_._peg_._1843 or 1598_._332_._peg_._1844

260. D-alanine-poly(phosphoribitol) ligase (rxn10191_c), EC 6.1.1.13
   45 ATP + 45 D-Alanine + Prenol-45n teichoic acid => 45 PPi + 45 AMP + 90 H+ + Prenol-45n teichoic acid-alanine substituted  (cytosol)
   Genes: 1598_._332_._peg_._1549 and 1598_._332_._peg_._1551 and 1598_._332_._peg_._1552

261. isoheptadecanoyl-UDP-glucosyltransferase (monoglucosyl) (rxn10283_c)
   UDP-glucose + 1,2-Diisoheptadecanoyl-sn-glycerol => UDP + Monoglucosyl-1,2 diisoheptadecanoylglycerol  (cytosol)

262. isoheptadecanoyl-UDP-glucosyltransferase (diglucosyl) (rxn10274_c)
   UDP-glucose + Monoglucosyl-1,2 diisoheptadecanoylglycerol => UDP + Diglucosyl-1,2 diisoheptadecanoylglycerol  (cytosol)

263. isoheptadecanoyl-lipoteichoic acid synthesis (n=24), linked, unsubstituted (rxn10292_c), EC 2.7.8.12
   24 CDPglycerol + Diglucosyl-1,2 diisoheptadecanoylglycerol => 24 CMP + 24 H+ + Isoheptadecanoyllipoteichoic acid (n=24), linked, unsubstituted  (cytosol)

264. isoheptadecanoyl-lipoteichoic acid synthesis (n=24), linked, glucose substituted (rxn10301_c), EC 2.4.1.52
   24 UDP-glucose + Isoheptadecanoyllipoteichoic acid (n=24), linked, unsubstituted <=> 24 UDP + Isoheptadecanoyllipoteichoic acid (n=24), linked, glucose substituted  (cytosol)
   Genes: 1598_._332_._peg_._1843 or 1598_._332_._peg_._1844

265. isoheptadecanoyl-lipoteichoic acid synthesis (n=24), unlinked, D-alanine substituted (rxn10319_c)
   24 ATP + 24 D-Alanine + Isoheptadecanoyllipoteichoic acid (n=24), linked, unsubstituted => 24 PPi + 24 AMP + 48 H+ + Isoheptadecanoyllipoteichoic acid (n=24), linked, D-alanine substituted  (cytosol)
   Genes: 1598_._332_._peg_._1549

266. isoheptadecanoyl-lipoteichoic acid synthesis (n=24), linked, N-acetylglucosamine substituted (rxn10310_c), EC 2.7.8.-
   24 UDP-N-acetylglucosamine + Isoheptadecanoyllipoteichoic acid (n=24), linked, unsubstituted => 24 UDP + Isoheptadecanoyllipoteichoic acid (n=24), linked, N-acetyl-D-glucosamine  (cytosol)

267. 2-octaprenyl-6-methoxyphenol hydroxylase (rxn12224_c)
   O2 + 2-Octaprenyl-6-methoxyphenol => H2O + 2-Octaprenyl-6-methoxy-1,4-benzoquinone  (cytosol)

268. trans-hexaprenyltranstransferase (rxn03891_c), EC 2.5.1.-, 2.5.1.30
   Isopentenyldiphosphate + all-trans-Hexaprenyl diphosphate => PPi + H+ + all-trans-Heptaprenyl diphosphate  (cytosol)

269. rxn12008 (rxn12008_c), EC 2.5.1.-
   Isopentenyldiphosphate + all-trans-Heptaprenyl diphosphate => PPi + H+ + Farnesylfarnesylgeraniol  (cytosol)

270. biotin-carboxyl-carrier-protein:carbon-dioxide ligase (ADP-forming) (rxn06672_c), EC 6.3.4.14
   ATP + H2CO3 + Holo-[carboxylase] <=> ADP + Phosphate + H+ + Carboxybiotin-carboxyl-carrier protein  (cytosol)
   Genes: (1598_._332_._peg_._218 or 1598_._332_._peg_._219 or 1598_._332_._peg_._220) and 1598_._332_._peg_._2080

271. Acetyl-CoA:carbon-dioxide ligase (ADP-forming) (rxn06673_c), EC 6.4.1.2
   Acetyl-CoA + Carboxybiotin-carboxyl-carrier protein => Malonyl-CoA + Holo-[carboxylase]  (cytosol)
   Genes: 1598_._332_._peg_._221 and 1598_._332_._peg_._222